Gut microbiome atlas model msp_0655: Biosynthesis of 12-, 14- and 16-membered macrolides
Organism: [Ruminococcus] sp. 2789STDY5608817 / [Eubacterium] sp. 2789STDY5834872 (metagenomic species pangenome msp_0655)
16 reactions.
The model file names no subsystems; reactions are grouped by the subsystem or pathway that their identifiers have in BiGG, VMH, KEGG or MetaCyc, so a group may be only a fragment of its pathway.

1. rxn04345, EC 2.4.1.-
   dTDP-L-oleandrose + Avermectin B2a aglycone <=> dTDP + Avermectin B2a monosaccharide  (cytosol)

2. rxn04346, EC 2.4.1.-
   dTDP-L-oleandrose + Avermectin B2a monosaccharide <=> dTDP + Avermectin B2a  (cytosol)

3. rxn04347, EC 2.4.1.-
   dTDP-L-oleandrose + Avermectin A2a aglycone <=> dTDP + Avermectin A2a monosaccharide  (cytosol)

4. rxn04348, EC 2.4.1.-
   dTDP-L-oleandrose + Avermectin A2a monosaccharide <=> dTDP + Avermectin A2a  (cytosol)

5. rxn04349, EC 2.4.1.-
   dTDP-L-oleandrose + Avermectin B1a aglycone <=> dTDP + Avermectin B1a monosaccharide  (cytosol)

6. rxn04350, EC 2.4.1.-
   dTDP-L-oleandrose + Avermectin B1a monosaccharide <=> dTDP + Avermectin B1a  (cytosol)

7. rxn04351, EC 2.4.1.-
   dTDP-L-oleandrose + Avermectin A1a aglycone <=> dTDP + Avermectin A1a monosaccharide  (cytosol)

8. rxn04352, EC 2.4.1.-
   dTDP-L-oleandrose + Avermectin A1a monosaccharide <=> dTDP + Avermectin A1a  (cytosol)

9. rxn04353, EC 2.4.1.-
   dTDP-L-oleandrose + Avermectin B2b aglycone <=> dTDP + Avermectin B2b monosaccharide  (cytosol)

10. rxn04354, EC 2.4.1.-
   dTDP-L-oleandrose + Avermectin B2b monosaccharide <=> dTDP + Avermectin B2b  (cytosol)

11. rxn04355, EC 2.4.1.-
   dTDP-L-oleandrose + Avermectin A2b aglycone <=> dTDP + Avermectin A2b monosaccharide  (cytosol)

12. rxn04356, EC 2.4.1.-
   dTDP-L-oleandrose + Avermectin A2b monosaccharide <=> dTDP + Avermectin A2b  (cytosol)

13. rxn04357, EC 2.4.1.-
   dTDP-L-oleandrose + Avermectin B1b aglycone <=> dTDP + Avermectin B1b monosaccharide  (cytosol)

14. rxn04358, EC 2.4.1.-
   dTDP-L-oleandrose + Avermectin B1b monosaccharide <=> dTDP + Avermectin B1b  (cytosol)

15. rxn04359, EC 2.4.1.-
   dTDP-L-oleandrose + Avermectin A1b aglycone <=> dTDP + Avermectin A1b monosaccharide  (cytosol)

16. rxn04360, EC 2.4.1.-
   dTDP-L-oleandrose + Avermectin A1b monosaccharide <=> dTDP + Avermectin A1b  (cytosol)